Peptidoglycan biosynthesis in Odoribacter laneus (metagenomic species pangenome msp_0216)
Subsystem of Gut microbiome atlas model msp_0216, a genome-scale metabolic model of Odoribacter laneus (metagenomic species pangenome msp_0216). It holds 8 reactions.
The model file names no subsystems; reactions are grouped by the subsystem or pathway that their identifiers have in BiGG, VMH, KEGG or MetaCyc, so a group may be only a fragment of its pathway.

1. UDP-N-acetylmuramoyl-L-alanyl-D-glutamyl-L-lysine:alanyl-D-alanine (rxn03140), EC 6.3.2.10
   ATP + Ala-Ala + UDP-N-acetylmuramoyl-L-alanyl-D-glutamyl-L-lysine → ADP + Phosphate + H+ + UDP-N-acetylmuramoyl-L-alanyl-D-glutamyl-L-lysyl-D-alanyl-D-alanine  (cytosol)

2. UDP-N-acetylmuramoyl-L-alanyl-D-glutamyl-L-lysine:alanyl-D-alanine (rxn03141), EC 6.3.2.10
   ATP + Ala-Ala + UDP-N-acetylmuramoyl-L-alanyl-gamma-D-glutamyl-L-lysine → ADP + Phosphate + H+ + UDPMurAc(oyl-L-Ala-D-gamma-Glu-L-Lys-D-Ala-D-Ala)  (cytosol)

3. UDPMurAc(oyl-L-Ala-D-gamma-Glu-L-Lys-D-Ala-D-Ala):undecaprenyl- (rxn03903), EC 2.7.8.13
   Undecaprenylphosphate + UDPMurAc(oyl-L-Ala-D-gamma-Glu-L-Lys-D-Ala-D-Ala) ⇌ UMP + MurAc(oyl-L-Ala-D-gamma-Glu-L-Lys-D-Ala-D-Ala)-diphospho- undecaprenol  (cytosol)

4. UDPMurAc(oyl-L-Ala-D-gamma-Glu-L-Lys-D-Ala-D-Ala):undecaprenyl- (rxn03904), EC 2.7.8.13
   Undecaprenylphosphate + UDP-N-acetylmuramoyl-L-alanyl-D-glutamyl-6-carboxy-L-lysyl-D-alanyl- D-alanine ⇌ UMP + Undecaprenyl-diphospho-N-acetylmuramoyl-L-alanyl-D-glutamyl-meso-2-6-diaminopimeloyl-D-alanyl-D-alanine  (cytosol)

5. UDP-N-acetylglucosamine-N-acetylmuramyl-(pentapeptide)pyrophosphoryl-undecaprenol N-acetylglucosamine transferase (rxn03408), EC 2.4.1.227
   UDP-N-acetylglucosamine + Undecaprenyl-diphospho-N-acetylmuramoyl-L-alanyl-D-glutamyl-meso-2-6-diaminopimeloyl-D-alanyl-D-alanine ⇌ UDP + Undecaprenyl-diphospho-N-acetylmuramoyl--N-acetylglucosamine-L-ala-D-glu-meso-2-6-diaminopimeloyl-D-ala-D-ala  (cytosol)

6. UDP-N-acetylglucosamine-N-acetylmuramyl-(pentapeptide)pyrophosphoryl-undecaprenol N-acetylglucosamine transferase (rxn03933), EC 2.4.1.227
   UDP-N-acetylglucosamine + MurAc(oyl-L-Ala-D-gamma-Glu-L-Lys-D-Ala-D-Ala)-diphospho- undecaprenol ⇌ UDP + Undecaprenyl-diphospho-N-acetylmuramoyl-(N-acetylglucosamine)-L-alanyl-gamma-D-glutamyl-L-lysyl-D-alanyl-D-alanine  (cytosol)

7. Undecaprenyl-diphospho-N-acetylmuramoyl-(N-acetylglucosamine)- (rxn03407), EC 6.3.1.2
   ATP + NH3 + Undecaprenyl-diphospho-N-acetylmuramoyl-(N-acetylglucosamine)-L-alanyl-gamma-D-glutamyl-L-lysyl-D-alanyl-D-alanine → ADP + Phosphate + H+ + Undecaprenyl-diphospho-N-acetylmuramoyl-(N-acetylglucosamine)-L-alanyl-D-isoglutaminyl-L-lysyl-D-alanyl-D-alanine  (cytosol)

8. Undecaprenyl-diphosphate phosphohydrolase (rxn03901), EC 3.6.1.27
   H2O + Bactoprenyl diphosphate → Phosphate + H+ + Undecaprenylphosphate  (cytosol)